2702.521 (emmamglass/bacterialvaginosis_interactions): genome-scale metabolic model of Gardnerella vaginalis
File 2702.521.sbml in the GitHub repository emmamglass/bacterialvaginosis_interactions.

The model has 748 reactions, 814 metabolites and 389 genes. Metabolites by compartment: cytosol 745, extracellular 69.
The model file names no subsystems; reactions are grouped by the subsystem or pathway that their identifiers have in BiGG, VMH, KEGG or MetaCyc, so a group may be only a fragment of its pathway.

Subsystems (reactions, genes):
- Reactions with no subsystem: 84, 42
- Exchange and demand reactions: 70, 0
- Purine metabolism: 65, 59
- Transport: 63, 0
- Pyrimidine metabolism: 38, 36
- Fatty acid biosynthesis: 33, 5
- Metabolism of xenobiotics by cytochrome P450: 20, 2
- Glycolysis / Gluconeogenesis: 17, 24
- Cysteine and methionine metabolism: 15, 17
- One carbon pool by folate: 14, 9
- Pentose phosphate pathway: 14, 20
- Phenylalanine, tyrosine and tryptophan biosynthesis: 14, 14
- Arginine and proline metabolism: 14, 12
- Starch and sucrose metabolism: 12, 14
- Amino sugar and nucleotide sugar metabolism: 12, 10
- Nicotinate and nicotinamide metabolism: 11, 15
- Glycine, serine and threonine metabolism: 11, 12
- Alanine, aspartate and glutamate metabolism: 9, 12
- Pantothenate and CoA biosynthesis: 9, 7
- Folate biosynthesis: 9, 4
- Terpenoid backbone biosynthesis: 9, 6
- Peptidoglycan biosynthesis: 8, 6
- Porphyrin and chlorophyll metabolism: 8, 10
- Fructose and mannose metabolism: 7, 7
- Thiamine metabolism: 7, 5
- Ubiquinone and other terpenoid-quinone biosynthesis: 7, 4
- Streptomycin biosynthesis: 6, 8
- Sphingolipid metabolism: 6, 5
- Drug metabolism - other enzymes: 6, 5
- Phenylalanine metabolism: 6, 9
- Glycerophospholipid metabolism: 6, 5
- Galactose metabolism: 5, 9
- Propanoate metabolism: 5, 6
- Riboflavin metabolism: 5, 4
- Selenocompound metabolism: 4, 11
- Pyruvate metabolism: 4, 4
- Valine, leucine and isoleucine degradation: 4, 3
- Tyrosine metabolism: 4, 5
- Glycerolipid metabolism: 4, 6
- Butanoate metabolism: 4, 3
- Drug metabolism - cytochrome P450: 4, 2
- Glyoxylate and dicarboxylate metabolism: 3, 5
- Nitrogen metabolism: 3, 6
- Lysine biosynthesis: 3, 6
- D-Glutamine and D-glutamate metabolism: 3, 5
- Citrate cycle (TCA cycle): 3, 3
- Valine, leucine and isoleucine biosynthesis: 3, 3
- Carbon fixation in photosynthetic organisms: 3, 4
- Taurine and hypotaurine metabolism: 3, 2
- Vitamin B6 metabolism: 3, 2
- Aminobenzoate degradation: 3, 3
- Aminoacyl-tRNA biosynthesis: 2, 3
- D-Alanine metabolism: 2, 3
- Biotin metabolism: 2, 2
- Pentose and glucuronate interconversions: 2, 3
- Fatty Acid Degradation: 2, 3
- Methane metabolism: 2, 2
- Inositol phosphate metabolism: 2, 1
- Tryptophan metabolism: 2, 3
- Cyanoamino acid metabolism: 2, 1
- Chloroalkane and chloroalkene degradation: 2, 4
- Naphthalene degradation: 2, 2
- Glutathione metabolism: 2, 1
- pyoverdine I biosynthesis: 2, 0
- archaetidylserine and archaetidylethanolamine biosynthesis: 2, 0
- hypotaurine degradation: 2, 0
- Carotenoid biosynthesis: 2, 0
- molybdenum cofactor biosynthesis: 1, 2
- Chlorocyclohexane and chlorobenzene degradation: 1, 1
- Limonene and pinene degradation: 1, 1
- Caprolactam degradation: 1, 1
- Steroid hormone biosynthesis: 1, 1
- N-Glycan biosynthesis: 1, 1
- Fatty acid elongation: 1, 1
- superpathway of seleno-compound metabolism: 1, 2
- Butirosin and neomycin biosynthesis: 1, 1
- Styrene degradation: 1, 2
- Phenylpropanoid biosynthesis: 1, 1
- Ascorbate and aldarate metabolism: 1, 1
- Biosynthesis of ansamycins: 1, 2
- Histidine metabolism: 1, 1
- Synthesis and degradation of ketone bodies: 1, 1
- Glycosphingolipid biosynthesis - ganglio series: 1, 2
- S-methyl-5'-thioadenosine degradation III: 1, 1
- Retinol metabolism: 1, 1
- Sulfur metabolism: 1, 1
- enterobacterial common antigen biosynthesis: 1, 1
- base-degraded thiamine salvage: 1, 1
- cyanate degradation: 1, 1
- lactose degradation II: 1, 2
- superpathway of ergosterol biosynthesis I: 1, 0
- cellulose degradation I (cellulosome): 1, 0
- fructoselysine and psicoselysine degradation: 1, 0
- poly(ribitol phosphate) wall teichoic acid biosynthesis I (B. subtilis): 1, 0
- L-methionine biosynthesis IV (archaea): 1, 0
- indole-3-acetate degradation: 1, 0
- assimilatory sulfate reduction II: 1, 0
- superpathway of phospholipid biosynthesis I (bacteria): 1, 0
- iron reduction and absorption: 1, 0
- hydrogen production I: 1, 0

Biomass reaction Biomass Reaction: 0.4 Protein biosynthesis + 0.15 RNA transcription + 0.05 DNA replication + 0.05 Lipid + 0.2 Cell Wall polymer + 0.2 Cofactor Pool + 20 H2O + 20 ATP => Biomass + 20 ADP + 20 Phosphate